One subsystem of Lactobacillus pobuzihii strain NBRC 103219 (Tjmoutinho/Lactobacillus), a genome-scale metabolic model of Ligilactobacillus pobuzihii: 16 reactions and 4 genes.
The model file names no subsystems; reactions are grouped by the subsystem or pathway that their identifiers have in BiGG, VMH, KEGG or MetaCyc, so a group may be only a fragment of its pathway.

reaction | equation | compartment | EC | gene rule | PMID
cobyrinate:L-glutamine amido-ligase (ADP-forming) | 2 H2O + 2 ATP + 2 L-Glutamine + Cobyrinate <=> 2 ADP + 2 Phosphate + 2 L-Glutamate + 2 H+ + Cob(II)yrinate diamide | cytosol | 6.3.5.11 | 449659_._4_._peg_._1324 | -
L-Glutamate:tRNA(Glu) ligase (AMP-forming) | ATP + L-Glutamate + tRNA-Glu => PPi + AMP + H+ + L-Glutamyl-tRNA-Glu | cytosol | 6.1.1.17, 6.1.1.24 | 449659_._4_._peg_._2182 | -
Protoporphyrinogen-IX:oxygen oxidoreductase | 3 O2 + 2 ProtoporphyrinogenIX => 6 H2O + 2 Protoporphyrin | cytosol | 1.3.3.4 | - | -
protoheme ferro-lyase (protoporphyrin-forming) | Protoporphyrin + Fe2+ <=> Heme + 2 H+ | cytosol | 4.99.1.1 | 449659_._4_._peg_._1771 | -
Coproporphyrinogen:oxygen oxidoreductase(decarboxylating) | 2 H2O + 2 CO2 + ProtoporphyrinogenIX => O2 + 2 H+ + CoproporphyrinogenIII | cytosol | 1.3.3.3 | - | -
Uroporphyrinogen-III carboxy-lyase | 4 CO2 + CoproporphyrinogenIII => 4 H+ + UroporphyrinogenIII | cytosol | 4.1.1.37 | - | -
S-Adenosyl-L-methionine:uroporphyrin-III C-methyltransferase | 2 S-Adenosyl-L-methionine + UroporphyrinogenIII => 2 S-Adenosyl-homocysteine + H+ + Precorrin 2 | cytosol | 2.1.1.107 | - | -
S-Adenosyl-L-methionine:uroporphyrin-III C-methyltransferase | NAD + Precorrin 2 => NADH + 2 H+ + Sirohydrochlorin | cytosol | 1.3.1.76 | - | -
S-Adenosyl-L-methionine:uroporphyrin-III C-methyltransferase | Sirohydrochlorin + Fe2+ => 2 H+ + Siroheme | cytosol | 4.99.1.4 | - | -
ATP:cobinamide Cobeta-adenosyltransferase | ATP + H+ + Cobinamide => Triphosphate + Adenosyl cobinamide | cytosol | 2.5.1.17 | - | -
Adenosyl cobinamide kinase | ATP + Adenosyl cobinamide <=> ADP + H+ + Adenosyl cobinamide phosphate | cytosol | 2.7.1.156 | 449659_._4_._peg_._1971 | -
rxn04413 | GTP + Adenosyl cobinamide <=> GDP + H+ + Adenosyl cobinamide phosphate | cytosol | 2.7.1.156 | 449659_._4_._peg_._1971 | -
Adenosyl cobinamide phosphate guanyltransferase | GTP + Adenosyl cobinamide phosphate => PPi + H+ + Adenosylcobinamide-GDP | cytosol | 2.7.7.62 | - | -
Adenosylcobalamin 5'-phosphate synthase | alpha-Ribazole + Adenosylcobinamide-GDP => H+ + GMP + Calomide | cytosol | 2.7.8.26 | - | -
Nicotinate-nucleotide:dimethylbenzimidazole phospho-D-ribosyltransferase | Nicotinate ribonucleotide + Dimethylbenzimidazole => H+ + Niacin + alpha-Ribazole 5'-phosphate | cytosol | 2.4.2.21 | - | -
alpha-ribazole 5-phosphate phosphatase | H2O + alpha-Ribazole 5'-phosphate => Phosphate + alpha-Ribazole | cytosol | 3.1.3.73 | - | -

Subsystem: Porphyrin and chlorophyll metabolism